AGORA2 Enterococcus faecium E6045: Inositol phosphate metabolism
Organism: Enterococcus faecium E6045
3 reactions and 1 gene.

- H2O + 1D-myo-inositol 1-phosphate(2-) -> myo-inositol + phosphate in the cytosol. Myo-Inositol 1-Phosphatase (EC 3.1.3.25), encoded by OMC_RS13510. Rhea 27673; KEGG R01185; MetaNetX MNXR101570.
- H2O + 1D-myo-inositol 3-phosphate(2-) -> myo-inositol + phosphate in the cytosol. Myo-Inositol 3-Phosphatase (EC 3.1.3.25), encoded by OMC_RS13510. Rhea 30742; KEGG R01187; MetaNetX MNXR101574.
- H2O + 1D-myo-inositol 4-phosphate(2-) -> myo-inositol + phosphate in the cytosol. Myo-Inositol 4-Phosphatase (EC 3.1.3.25), encoded by OMC_RS13510. Rhea 30738; KEGG R01186; MetaNetX MNXR101579.